1_BLASTP (AuReMe/MeneVal): Reactions with no subsystem (part 2 of 3)
Organism: an organism or community that the file does not name
647 reactions and 770 genes.

reaction | equation | compartment | EC | gene rule | PMID
23S rRNA (guanosine2251-2'-O)-methyltransferase | S-adenosyl-L-methionine + guanosine2251 in 23S rRNA => S-adenosyl-L-homocysteine + 2-O-methylguanosine2251 in 23S rRNA + H+ | cytosol | - | c5264 | -
16S rRNA (cytosine967-C5)-methyltransferase | S-adenosyl-L-methionine + a cytosine967 in 16S rRNA => S-adenosyl-L-homocysteine + a 5-methylcytosine967 in 16S rRNA + H+ | cytosol | - | c4049 | -
16S rRNA (cytosine1407-C5)-methyltransferase | S-adenosyl-L-methionine + a cytosine1407 in 16S rRNA => a 5-methylcytosine1407 in 16S rRNA + S-adenosyl-L-homocysteine + H+ | cytosol | - | c2244 | -
23S rRNA (guanine748-N1)-methyltransferase | S-adenosyl-L-methionine + a guanine748 in 23S rRNA => an N1-methylguanine748 in 23S rRNA + H+ + S-adenosyl-L-homocysteine | cytosol | - | c2229 | -
23S rRNA (uracil747-C5)-methyltransferase | S-adenosyl-L-methionine + a uracil747 in 23S rRNA => S-adenosyl-L-homocysteine + a 5-methyluracil747 in 23S rRNA + H+ | cytosol | - | c0992 | -
23S rRNA (Uracil-5-)-methyltransferase rumA | S-adenosyl-L-methionine + a uracil1939 in 23S rRNA => S-adenosyl-L-homocysteine + a 5-methyluracil1939 in 23S rRNA + H+ | cytosol | - | c3348 | -
16S rRNA (adenine1518-N6/adenine1519-N6)-dimethyltransferase | 4 S-adenosyl-L-methionine + adenine1518/adenine1519 in 16S rRNA => 4 H+ + 4 S-adenosyl-L-homocysteine + N6-dimethyladenine1518/N6-dimethyladenine1519in 16S rRNA | cytosol | - | c0064 | -
23S rRNA (guanine1835-N2)-methyltransferase | S-adenosyl-L-methionine + a guanine1835 in 23S rRNA => an N2-methylguanine1835 in 23S rRNA + H+ + S-adenosyl-L-homocysteine | cytosol | - | c5450 | -
16S rRNA (cytosine1402-N4)-methyltransferase | a cytidine1402 in 16S rRNA + S-adenosyl-L-methionine => an N4-methylcytidine1402 in 16S rRNA + H+ + S-adenosyl-L-homocysteine | cytosol | - | c0100 | -
3-demethylubiquinone-9 3-methyltransferase | a 3-demethyubiquinol + S-adenosyl-L-methionine => S-adenosyl-L-homocysteine + H+ + an ubiquinol | cytosol | - | (c4782) or (c2774) | -
RXN-11811 | ammonia + H+ <=> ammonium | cytosol | - | - | -
Ribosomal small subunit pseudouridine synthase A | a uridine516 in 16S rRNA => a 16S rRNA pseudouridine516 | cytosol | - | c2720 | -
Ribosomal large subunit pseudouridine synthase D | uridine2457 in 23S rRNA => a pseudouridine2457 in 23S rRNA | cytosol | - | (c3116) or (c4988) or (c1514) | -
Ribosomal large subunit pseudouridine synthase D | a uridine2604 in 23S rRNA => a pseudouridine2604 in 23S rRNA | cytosol | - | (c3116) or (c4988) | -
Ribosomal large subunit pseudouridine synthase D | uridine2605 in 23S rRNA => a pseudouridine2605 in 23S rRNA | cytosol | - | (c3116) or (c1734) or (c4988) or (c1716) | -
Ribosomal large subunit pseudouridine synthase D | a 23S rRNA uridine1911/1915/1917 => a pseudouridine1911/1915/1917 in 23S rRNA | cytosol | - | (c3116) or (c4988) | -
Ribosomal large subunit pseudouridine synthase C | uridine955/2504/2580 in 23S rRNA => a pseudouridine955/2504/2580 in 23S rRNA | cytosol | - | (c3116) or (c4988) or (c1355) | -
Pus10 | a uridine55 in tRNA => a pseudouridine55 in tRNA | cytosol | - | (c3357) or (c3922) | -
TruC | a uridine65 in tRNA => a pseudouridine65 in tRNA | cytosol | - | (c3357) or (c3922) | -
Pus7 protein | a uridine13 in tRNA => a pseudouridine13 in tRNA | cytosol | - | (c3357) or (c3312) or (c3922) | -
Ribosomal large subunit pseudouridine synthase D | a uridine32 in tRNA => a pseudouridine32 in tRNA | cytosol | - | (c4988) or (c3116) or (c3357) or (c0069) or (c3922) | -
23S RNA PSI746 synthase | uridine746 in 23S rRNA => a pseudouridine746 in 23S rRNA | cytosol | - | (c0069) or (c3116) or (c1514) or (c4988) | -
Alpha-galactosidase | H2O + an α-D-galactoside => a non galactosylated galactose acceptor + α-D-galactopyranose | cytosol | - | (c5124) or (c1174) or (c1920) | -
Alkylated DNA repair protein alkB | dioxygen + a methylated nucleobase within DNA + 2-oxoglutarate => CO2 + a nucleobase within DNA + succinate + formaldehyde | cytosol | - | c2753 | -
Phospholipase A1 precursor | H2O + 1-palmitoyl-2-linoleoyl-phosphatidylcholine => H+ + palmitate + 1-linoleoyl-sn-glycero-3-phosphocholine | cytosol | - | c4742 | -
acyl-[acyl-carrier-protein] synthetase  (n-C16:0) | a soluble [acyl-carrier protein] + palmitate + ATP => diphosphate + a palmitoyl-[acp] + AMP | cytosol | - | c3431 | -
Putative flavin:NADH reductase ycdH | an oxidized flavin + NADH + H+ => a reduced flavin + NAD+ | cytosol | - | c1144 | -
tRNA (Guanine-N(1)-)-methyltransferase | a guanine37 in tRNA + S-adenosyl-L-methionine => H+ + S-adenosyl-L-homocysteine + an N1-methylguanine37 in tRNA | cytosol | - | c3128 | -
S-adenosyl-L-methionine:tRNA (guanine9-N1)-methyltransferase | a guanine9 in tRNA + S-adenosyl-L-methionine => H+ + S-adenosyl-L-homocysteine + an N1-methylguanine9 in tRNA | cytosol | - | c3128 | -
L-asparaginyl-tRNAasn hydrolase | an L-asparaginyl-[tRNAAsn] + H2O => L-asparagine + H+ + tRNAAsn | cytosol | - | (c1662) or (c1669) or (c0230) or (c0382) | -
RXN-20896 | L-asparagine <=> D-asparagine | cytosol | - | (c3537) or (c4151) | -
2-(α-hydroxyethyl)-TPP:[dihydrolipoyllysine-residue acetyltransferase]-lipoyllysine acetyltransferase | 2-(α-hydroxyethyl)thiamine diphosphate + a [pyruvate dehydrogenase E2 protein] N6-lipoyl-L-lysine => thiamine diphosphate + a [pyruvate dehydrogenase E2 protein] N6-S-acetyldihydrolipoyl-L-lysine | cytosol | - | (c1004) or (c0142) | -
Possible hypoxanthine oxidase xdhD | H2O + an organic molecule + 2 dioxygen => 2 superoxide + an alcohol + 2 H+ | cytosol | - | c3459 | -
pyrimidine oxygenase | dioxygen + thymine + FMNH2 + NADH => H2O + (Z)-2-methylureidoacrylate + H+ + NAD+ + FMN | cytosol | - | c1149 | -
3-isopropylmalate dehydratase | (2R,3S)-3-isopropylmalate <=> (2S)-2-isopropylmalate | cytosol | - | (c0087) or (c0089) | -
RXN-13329 | H2O + 2-iminoacetate + H+ => ammonium + glyoxylate | cytosol | - | - | -
Alkanesulfonate monooxygenase | FMNH2 + dioxygen + isethionate => 2 H+ + H2O + sulfite + glycolaldehyde + FMN | cytosol | - | c1078 | -
RXN-8315 | sulfite + H+ <=> hydrogensulfite | cytosol | - | - | -
eicosapentaenoyl-CoA hydrolase | H2O + (5Z,8Z,11Z,14Z,17Z)-icosapentaenoyl-CoA => H+ + (5Z,8Z,11Z,14Z,17Z)-icosapentaenoate + CoA | cytosol | - | (c0571) or (c0815) or (c1719) | -
RXN-13671 | isobutanal + CoA + NAD+ <=> NADH + H+ + isobutanoyl-CoA | cytosol | - | c1705 | -
RXN-13684 | H2O + a mercapturate => acetate + an L-cysteine-S-conjugate | cytosol | - | c4924 | -
(R)-2-hydroxybutane-1,2,4-tricarboxylate hydro-lyase [(1R,2S)-1-hydroxybutane-1,2,4-tricarboxylate-forming] | (2R)-homocitrate => (1R,2S)-homoisocitrate | cytosol | - | (c0848) or (c0147) or (c0087) or (c1745) or (c0089) | -
sophorosyloxyfatty acid 6',6''-diacetate acetylesterase | H2O + a sophorosyloxyfatty acid 6',6''-diacetate => H+ + acetate + a sophorosyloxyfatty acid O(6'')-acetate | cytosol | - | c0596 | -
Acetyl esterase | H2O + a sophorosyloxyfatty acid O(6'')-acetate => H+ + acetate + a sophorosyloxyfatty acid | cytosol | - | c0596 | -
Aconitate hydratase 2 | citrate <=> D-threo-isocitrate | cytosol | - | (c0147) or (c1745) or (c0848) | -
Glycerophosphoryl diester phosphodiesterase, periplasmic precursor | H2O + glycerophosphoglycerol => sn-glycerol 3-phosphate + H+ + glycerol | cytosol | - | (c2780) or (c4238) | -
Aerobic glycerol-3-phosphate dehydrogenase | menaquinone-9 + sn-glycerol 3-phosphate => menaquinol-9 + glycerone phosphate | cytosol | - | (c2782) or (c2784) or (c4203) or (c2783) | -
Fructose-bisphosphate aldolase class II | D-sedoheptulose 1-phosphate <=> D-erythrose + glycerone phosphate | cytosol | - | (c3503) or (c2623) or (c4483) or (c4284) | -
sn-glycerol 3-phosphate:ubiquinone oxidoreductase | ubiquinone-6 + sn-glycerol 3-phosphate => ubiquinol-6 + glycerone phosphate | cytosol | - | (c2784) or (c4203) or (c2783) or (c2782) | -
Pyruvate kinase I | GDP + phosphoenolpyruvate + H+ => GTP + pyruvate | cytosol | - | (c2268) or (c2071) | -
Cytosine deaminase | 5-fluorocytosine + H+ + H2O => ammonium + 5-fluorouracil | cytosol | - | c0456 | -
Glycerophosphoryl diester phosphodiesterase, periplasmic precursor | H2O + glycerophosphoserine => L-serine + H+ + sn-glycerol 3-phosphate | cytosol | - | (c2780) or (c4238) | -
Enterobactin synthetase component E | 6 ATP + 3 L-serine + 3 2,3-dihydroxybenzoate => 6 AMP + 6 diphosphate + enterobactin + 3 H+ | cytosol | - | (c0681) or (c0673) or (c0682) or (c2433) | -
enterobactin esterase | enterobactin + H2O => H+ + N-(2,3-dihydroxybenzoyl)-L-serine trimer | cytosol | - | (c0671) or (c1251) | -
Enterochelin esterase | N-(2,3-dihydroxybenzoyl)-L-serine trimer + H2O => N-(2,3-dihydroxybenzoyl)-L-serine + N-(2,3-dihydroxybenzoyl)-L-serine dimer + H+ | cytosol | - | c0671 | -
Enterochelin esterase | N-(2,3-dihydroxybenzoyl)-L-serine dimer + H2O => H+ + 2 N-(2,3-dihydroxybenzoyl)-L-serine | cytosol | - | c0671 | -
RXN-20002 | Fe3+ + enterobactin => 6 H+ + iron(III)-enterobactin complex | cytosol | - | - | -
RXN-20025 | 3 H2O + iron(III)-enterobactin complex + H+ => 2 N-(2,3-dihydroxybenzoyl)-L-serine + iron(III)-[N-(2,3-dihydroxybenzoyl)-L-serine] complex | cytosol | - | c0671 | -
Ferric enterochelin esterase | H2O + iron(III)-enterobactin complex => H+ + iron(III)-[N-(2,3-dihydroxybenzoyl)-L-serine trimer] complex | cytosol | - | (c1252) or (c0671) | -
RXN-20023 | H2O + iron(III)-[N-(2,3-dihydroxybenzoyl)-L-serine trimer] complex + H+ => iron(III)-[(2,3-dihydroxybenzoylserine)2] complex + N-(2,3-dihydroxybenzoyl)-L-serine | cytosol | - | c0671 | -
RXN-20024 | H2O + iron(III)-[(2,3-dihydroxybenzoylserine)2] complex + H+ => N-(2,3-dihydroxybenzoyl)-L-serine + iron(III)-[N-(2,3-dihydroxybenzoyl)-L-serine] complex | cytosol | - | c0671 | -
enterobactin hydrolase | enterobactin + 3 H2O => 3 N-(2,3-dihydroxybenzoyl)-L-serine + 3 H+ | cytosol | - | c0671 | -
RXN-19474 | ATP + a holo-[EntF L-seryl-carrier protein] + L-serine => diphosphate + a seryl-[EntF L-seryl-carrier protein] + AMP | cytosol | - | c0682 | -
Pyruvate kinase I | H+ + phosphoenolpyruvate + dADP => dATP + pyruvate | cytosol | - | (c2268) or (c2071) | -
RXN-14290 | 2 hydroxyl radical + dATP => H2O + 2-hydroxy-dATP | cytosol | - | - | -
(2'-deoxy) ribonucleoside 5'-triphosphate pyrophosphohydrolase | 2-hydroxy-dATP + H2O => diphosphate + 2-hydroxy-dAMP + H+ | cytosol | - | c2160 | -
dATP pyrophosphohydrolase | dATP + H2O => diphosphate + dAMP + H+ | cytosol | - | c2279 | -
Pyruvate kinase I | dGDP + phosphoenolpyruvate + H+ => dGTP + pyruvate | cytosol | - | (c2268) or (c2071) | -
Threonine 3-dehydrogenase | NAD+ + L-threonine => CO2 + aminoacetone + NADH | cytosol | - | c4443 | -
N-acetylmuramoyl-L-alanine amidase amiC precursor | H2O + N-acetyl-α-D-muramoyl-L-alanine(1-) => L-alanine + N-acetyl-D-muramate | cytosol | - | (c5253) or (c0129) or (c2969) or (c1000) or (c3411) | -
Maltodextrin glucosidase | maltoheptaose + H2O => D-glucopyranose + maltohexaose | cytosol | - | (c4489 and c4497) or (c0513) | -
Maltodextrin glucosidase | maltohexaose + H2O => maltopentaose + D-glucopyranose | cytosol | - | (c4489 and c4497) or (c0513) | -
Maltodextrin glucosidase | H2O + maltopentaose => D-glucopyranose + maltotetraose | cytosol | - | (c4489 and c4497) or (c0513) | -
Hydrogenase maturation protein hypF | ATP + H2O + carbamoyl phosphate => (O-carbamoyl)adenylate + phosphate + diphosphate | cytosol | - | c3268 | -
Hydrogenase maturation protein hypF | a HypE hydrogenase maturation protein + (O-carbamoyl)adenylate => a HypE hydrogenase maturation protein-S-carboxamide + AMP + H+ | cytosol | - | c3268 | -
Putative amidase | propionamide + H2O => ammonium + propanoate | cytosol | - | (c5274) or (c0369) or (c3784) or (c3411) or (c0716) or (c3725) or (c1067) or (c2457) | -
Putative amidase | H2O + acetamide => ammonium + acetate | cytosol | - | (c5274) or (c3784) or (c0369) or (c3411) or (c0716) or (c3725) or (c1067) or (c2457) | -
RXN-14806 | D-Arabinose <=> aldehydo-D-arabinose | cytosol | - | - | -
RXN-14850 | D-altropyranose <=> aldehydo-D-altrose | cytosol | - | - | -
RXN-14883 | aldehydo-D-ribose <=> D-ribopyranose | cytosol | - | - | -
RXN-14904 | α-D-ribofuranose <=> β-D-ribofuranose | cytosol | - | - | -
Crotonobetainyl-CoA:carnitine CoA-transferase | crotonobetainyl-CoA + L-carnitine <=> crotono-betaine + (R)-carnitinyl-CoA | cytosol | - | c0047 | -
L-fucose isomerase | D-altropyranose <=> keto-D-psicose | cytosol | - | c3371 | -
Protein methyltransferase hemK | S-adenosyl-L-methionine + a [release factor]-L-glutamine => a [release factor]-N5-methyl-L-glutamine + S-adenosyl-L-homocysteine + H+ | cytosol | - | (c1670) or (c2876) | -
RXN-15041 | H2O + a D-aminoacyl-[tRNA] => an uncharged tRNA + H+ + a D-amino acid | cytosol | - | c4834 | -
Putative 1-aminocyclopropane-1-carboxylate deaminase | 1-aminocyclopropane-1-carboxylate <=> H+ + (2Z)-2-aminobut-2-enoate | cytosol | - | c2333 | -
N-acetylneuraminate lyase subunit | N-acetyl-β-neuraminate => pyruvate + N-acetyl-β-D-mannosamine | cytosol | - | c3979 and c3639 | -
Alkanesulfonate monooxygenase | 3-(N-morpholino)propanesulfonate + FMNH2 + dioxygen => sulfite + 3-(N-morpholino)propanal + FMN + 2 H+ + H2O | cytosol | - | c1078 | -
RXN-15843 | a cytosine2870 in 25S rRNA + S-adenosyl-L-methionine => a 5-methylcytosine2870 in 25S rRNA + S-adenosyl-L-homocysteine + H+ | cytosol | - | c2244 | -
L-allo-threonine dehydrogenase | NADP+ + L-allo-threonine => NADPH + L-2-amino-3-oxobutanoate + H+ | cytosol | - | c1965 | -
RXN-16001 | L-allo-threonine + NADP+ => CO2 + aminoacetone + NADPH | cytosol | - | c1965 | -
L-aminoadipate-semialdehyde dehydrogenase (NADPH) | L-2-aminoadipate + ATP + NADPH + H+ => (S)-2-amino-6-oxohexanoate + AMP + diphosphate + NADP+ | cytosol | - | (c0673) or (c0454) or (c2461) or (c2424) or (c2097) or (c2459) or (c2455) or (c2458) or (c2470) or (c0046) | -
Holo-[acyl-carrier protein] synthase | an apo-[LYS2 L-2-aminoadipyl-carrier-protein] + CoA => a holo-[LYS2 L-2-aminoadipyl-carrier-protein] + H+ + adenosine 3',5'-bisphosphate | cytosol | - | (c4268) or (c3087) | -
RXN-16765 | NADPH => 1,2-dihydro-β-NADP | cytosol | - | - | -
N-acetylmuramoyl-L-alanine amidase amiC precursor | a peptidoglycan dimer with pentapeptide stems (meso-diaminopimelate containing) + H2O => L-alanyl-γ-D-glutamyl-meso-2,6-diaminopimeloyl-D-alanyl-D-alanine + a peptidoglycan dimer with pentapeptide stem (meso-diaminopimelate containing) | cytosol | - | (c5253) or (c0129) or (c2969) or (c3411) or (c1000) | -
Lipoate-protein ligase A | a [lipoyl-carrier protein]-L-lysine + ATP + (R)-lipoate => AMP + a [lipoyl-carrier protein]-N6-[(R)-lipoyl]-L-lysine + diphosphate + H+ | cytosol | - | c5471 | -
Membrane-bound lytic murein transglycosylase E | a mature peptidoglycan (meso-diaminopimelate containing) => a mature peptidoglycan with (L-alanyl-γ-D-glutamyl-meso-2,6-diaminopimeloyl-D-alanine) tetrapeptide + a mature peptidoglycan strand (non-reducing terminus) | cytosol | - | (c0248) or (c3551) or (c1643) or (c3255) or (c3081) | -
Membrane-bound lytic murein transglycosylase E | a nascent peptidoglycan (meso-DAP containing) => a mature peptidoglycan with (L-alanyl-γ-D-glutamyl-meso-2,6-diaminopimeloyl-D-alanine) tetrapeptide + a nascent peptidoglycan (meso-DAP containing) with GlcNAc terminus | cytosol | - | (c0248) or (c3551) or (c3255) or (c1643) or (c3081) | -
RXN-17495 | D-myo-inositol (1,2,3,4,5)-pentakisphosphate + H2O => phosphate + D-myo-inositol (2,3,4,5) tetrakisphosphate | cytosol | - | c1121 | -
RXN-17489 | D-myo-inositol (2,3,4,5) tetrakisphosphate + H2O => phosphate + D-myo-inositol (2,4,5) trisphosphate | cytosol | - | c1121 | -
RXN-17490 | H2O + D-myo-inositol (2,4,5) trisphosphate => phosphate + D-myo-inositol (2,5) bisphosphate | cytosol | - | c1121 | -
RXN-17493 | D-myo-inositol (2,5) bisphosphate + H2O => 1D-myo-inositol 2-monophosphate + phosphate | cytosol | - | c1121 | -
RXN-17577 | ethyl acetate + H2O => ethanol + acetate + H+ | cytosol | - | c4189 | -
Putative amidase | 2-hydroxyisobutyramide + H2O => ammonium + 2-hydroxy-2-methylpropanoate | cytosol | - | (c5274) or (c0369) or (c3784) or (c3411) or (c0716) or (c3725) or (c1067) or (c2457) | -
RXN-17753 | carbamoyl phosphate => cyanate + phosphate + H+ | cytosol | - | - | -
Alpha-galactosidase | melibionate + H2O => D-gluconate + α-D-galactopyranose | cytosol | - | c5124 | -
RXN0-7101 | D-gluconate + NAD+ <=> 5-dehydro-D-gluconate + H+ + NADH | cytosol | - | c5367 and c0321 | -
Alpha-galactosidase | H2O + p-nitrophenyl-α-D-galactopyranoside => 4-nitrophenol + H+ + Galactose | cytosol | - | (c5124) or (c1174) or (c1920) | -
Leucyl/phenylalanyl-tRNA--protein transferase | an L-phenylalanyl-[tRNAPhe] + an N-terminal arginyl-[protein] => a tRNAPhe + L-phenylalanyl-L-arginyl-[protein] + H+ | cytosol | - | c1022 | -
Leucyl/phenylalanyl-tRNA--protein transferase | an N-terminal L-lysyl-[protein] + an L-phenylalanyl-[tRNAPhe] => a tRNAPhe + L-phenylalanyl-L-lysyl-[protein] + H+ | cytosol | - | c1022 | -
Imidazole glycerol phosphate synthase | phosphoribulosylformimino-AICAR-phosphate + ammonium => 5-amino-1-(5-phospho-D-ribosyl)imidazole-4-carboxamide + H2O + D-erythro-1-(imidazol-4-yl)-glycerol 3-phosphate + H+ | cytosol | - | (c2552) or (c2550) | -
RXN-17944 | 2 2,6-dimethoxyphenol + dioxygen => 2 H2O + 3,3',5,5'-tetramethoxydiphenoquinone | cytosol | - | c0152 | -
RXN-18031 | carbonic acid <=> H+ + hydrogencarbonate | cytosol | - | - | -
RXN-18032 | hydrogencarbonate <=> H+ + carbonate | cytosol | - | - | -
Carbamate kinase | carbamate + H2O + H+ <=> ammonium + hydrogencarbonate | cytosol | - | (c0635) or (c0444) or (c5349) or (c4764) or (c3452) | -
Gamma-glutamyltranspeptidase precursor | γ-glutamyl-p-nitroanilide + glycyl-glycine => γ-L-glutamyl-glycylglycine + 4-nitroaniline | cytosol | - | c4236 | -
4-alpha-glucanotransferase | a long-linear α-D-glucan + α-D-glucopyranose <=> 2 a short 1,4-α-D-glucan | cytosol | - | c4193 | -
Dihydrofolate reductase | NADPH + a folate + H+ => a 7,8-dihydrofolate + NADP+ | cytosol | - | (c0058) or (c1998) | -
RXN-18364 | (2Z,4Z)-2-chloro-3-hydroxyhexa-2,4-dienedioate <=> 5-chloromaleylacetate | cytosol | - | - | -
RXN-18392 | 2-dehydro-3-deoxy-D-octonate <=> 3-deoxy-α-D-manno-2-octulosonate | cytosol | - | - | -
Formamidopyrimidine-DNA glycosylase | H2O + a 7,8-dihydro-8-oxoguanine in DNA => 7,8-dihydro-8-oxoguanine + 4-oxo-2-pentenal + a 5'-phospho-[DNA] + 2 H+ + a [DNA]-nucleotide-3'-phosphate | cytosol | - | c4459 | -
RXN-18510 | ATP + roseoflavin => ADP + roseoflavin 5'-phosphate + H+ | cytosol | - | c0029 | -
RXN-18511 | ATP + H+ + roseoflavin 5'-phosphate => diphosphate + roseoflavin adenine dinucleotide | cytosol | - | c0029 | -
RXN-18719 | H2O + a peptide with an N-terminal L-lysine => a peptide + L-lysine | cytosol | - | c3048 | -
L-lysine:[tRNAIle2]-cytidine34 ligase (AMP-forming) | ATP + a cytidine34 in tRNAIle2 + L-lysine => AMP + a lysidine34 in tRNAIle2 + 2 H+ + diphosphate | cytosol | - | c0226 | -
Alkylated DNA repair protein alkB | 2-oxoglutarate + an N1-methyladenine in DNA + dioxygen => CO2 + an adenine in DNA + formaldehyde + succinate | cytosol | - | c2753 | -
Hypothetical adenine-specific methylase yhdJ | S-adenosyl-L-methionine + an adenine in DNA => an N6-methyladenine in DNA + S-adenosyl-L-homocysteine + H+ | cytosol | - | (c5424) or (c4028) or (c4157) or (c2876) or (c0941) | -
Alkylated DNA repair protein alkB | 2-oxoglutarate + an N3-methylcytosine in DNA + dioxygen => CO2 + formaldehyde + a cytosine in DNA + succinate + H+ | cytosol | - | c2753 | -
DNA-cytosine methyltransferase | a cytosine in DNA + S-adenosyl-L-methionine => S-adenosyl-L-homocysteine + a 5-methylcytosine in DNA + H+ | cytosol | - | (c4028) or (c2380) or (c5424) | -
Alkylated DNA repair protein alkB | 2-oxoglutarate + 1-methyl-dAMP + dioxygen => formaldehyde + dAMP + CO2 + succinate | cytosol | - | c2753 | -
RXN-18933 | H2O + benzo[a]pyrene-4,5-oxide => (4R,5R)-benzo[a]pyrene-trans-4,5-dihydrodiol | cytosol | - | c4832 | -
RXN-18934 | H2O + styrene oxide => (1S)-1-phenylethane-1,2-diol | cytosol | - | c4832 | -
RXN-18936 | H2O + AZD1979 => M1 | cytosol | - | c4832 | -
Putative glucosyltransferase | phosphate + 2-O-(α-D-glucopyranosyl)-D-glycerate <=> D-glycerate + α-D-glucopyranose 1-phosphate | cytosol | - | (c1254) or (c1780) | -
(R,R)-Tartrate carboxy-lyase | L-tartrate + H+ <=> CO2 + D-glycerate | cytosol | - | c2207 | -
Exodeoxyribonuclease V | a Chi-site containing double stranded DNA with a blunt end + ATP + a RecA DNA recombination and repair protein + H2O => a double stranded DNA with a RecA protein loaded 3' overhang + ADP + phosphate + H+ | cytosol | - | (c3416) or (c3414) or (c3413) | -
RXN-19129 | hydrogen peroxide + 2 hispidin => 3,14'-bihispidinyl + 2 H2O | cytosol | - | (c3008) or (c4900) | -
Lysophospholipase L2 | a 1-acyl-2-lyso-phosphatidylethanolamine + H2O => sn-glycero-3-phosphoethanolamine + a carboxylate + H+ | cytosol | - | c4747 | -
RXN-19328 | {[4-({1-[5-(4-methoxyphenyl)-1,3,4-oxadiazole-2-carbonyl]azetidin-3-yl}oxy)phenyl]methyl}(methyl)[(3-methyloxetan-3-yl)methyl]amine + H2O => 2-[({[4-({1-[5-(4-methoxyphenyl)-1,3,4-oxadiazole-2-yl}oxy)phenyl]methyl}(methyl)amino)methyl]-2-methylpropane-1,3-diol | cytosol | - | c4832 | -
cob(I)alamin adenosyltransferase | cob(I)alamin + ATP + H2O => diphosphate + adenosylcobalamin + phosphate | cytosol | - | c2984 | -
RXN-19336 | 2 cob(II)alamin + a [reduced flavoprotein] + 2 ATP + 2 H2O => 2 diphosphate + 2 adenosylcobalamin + 2 phosphate + an [oxidized flavoprotein] + 2 H+ | cytosol | - | c2984 | -
RXN-19352 | 1-(4-methoxyphenyl)-N-methyl-N-[(3-methyloxetan-3-yl)methyl]methanamine + H2O => 2-{[(4-methoxybenzyl)(methyl)amino]methyl}-2-methylpropane-1,3-diol | cytosol | - | c4832 | -
RXN-19381 | D-cysteine => 2-aminoprop-2-enoate + hydrogen sulfide | cytosol | - | c2333 | -
RXN-22286 | H+ + hydrosulfide <=> hydrogen sulfide | cytosol | - | - | -
Acetyl esterase | cis-vaccenyl acetate + H2O => cis-vaccenyl alcohol + acetate + H+ | cytosol | - | (c4189) or (c0596) | -
Enterobactin synthetase component E | a holo-[EntB aryl-carrier protein] + ATP + 2,3-dihydroxybenzoate => AMP + a 2,3-dihydroxybenzoyl-[EntB aryl-carrier protein] + diphosphate | cytosol | - | (c0682) or (c0673) or (c0681) or (c2433) | -
RXN-19447 | 2,3-dihydroxybenzoate + ATP + an aryl-carrier protein => AMP + a 2,3-dihydroxybenzoyl-[aryl-carrier protein] + diphosphate | cytosol | - | c0681 | -
RXN-19450 | 2,3-dihydroxybenzoate + ATP + a holo-[DhbB aryl-carrier protein] => AMP + a 2,3-dihydroxybenzoyl-[DhbB aryl-carrier protein] + diphosphate | cytosol | - | c0681 | -
Trimethylamine-N-oxide reductase 2 precursor | 2 a reduced TorC protein + 3 H+ + trimethylamine N-oxide => 2 an oxidized TorC protein + H2O + trimethylamine | cytosol | - | (c2286) or (c1133) or (c2287) or (c1132) | -
Trimethylamine-N-oxide reductase 2 precursor | 2 a reduced TorY protein + 3 H+ + trimethylamine N-oxide => trimethylamine + 2 an oxidized TorY protein + H2O | cytosol | - | (c2286) or (c1133) or (c2287) or (c1132) | -
RXN-19726 | a glycyl-[tRNAAla] + H2O => glycine + H+ + a tRNAAla | cytosol | - | c4834 | -
RXN-19727 | H2O + a D-tyrosyl-[tRNATyr] => a tRNATyr + H+ + D-tyrosine | cytosol | - | c4834 | -
RXN-19728 | H2O + a D-aspartyl-[tRNAasp] => H+ + tRNAasp + D-aspartate | cytosol | - | c4834 | -
RXN-19729 | H2O + a D-tryptophanyl-[tRNATrp] => a tRNATrp + D-tryptophan + H+ | cytosol | - | c4834 | -
Evolved beta-galactosidase alpha-subunit | H2O + p-nitrophenyl-β-D-galactoside => Galactose + 4-nitrophenol + H+ | cytosol | - | (c3833) or (c0459) or (c3834) | -
PECTINESTERASE-RXN | a pectin + H2O => methanol + a pectate + H+ | cytosol | - | c0849 | -
Catalase HPII | hydrogen peroxide + methanol => 2 H2O + formaldehyde | cytosol | - | (c4900) or (c2131) | -
ATP:sedoheptulose 7-phosphate | D-sedoheptulose + ATP => D-sedoheptulose 1-phosphate + H+ + ADP | cytosol | - | (c4014) or (c4021) or (c0503) or (c4021 and c4014) | -
RXN-19932 | an [RNA] containing cytidine + H2O => a 5'-hydroxy-ribonucleotide-3'-[RNA] + an [RNA]-3'-cytidine-3'-phosphate + H+ | cytosol | - | c0699 | -
RXN-19933 | H2O + an [RNA] containing uridine => a 5'-hydroxy-ribonucleotide-3'-[RNA] + an [RNA]-3'-uridine-3'-phosphate + H+ | cytosol | - | c0699 | -
RXN-19934 | an [RNA] containing cytidine => an [RNA]-3'-cytidine-2',3'-cyclophosphate + a 5'-hydroxy-ribonucleotide-3'-[RNA] | cytosol | - | c0699 | -
RXN-19935 | H2O + an [RNA]-3'-cytidine-2',3'-cyclophosphate => H+ + an [RNA]-3'-cytidine-3'-phosphate | cytosol | - | c0699 | -
RXN-19936 | an [RNA] containing uridine => an [RNA]-3'-uridine-2',3'-cyclophosphate + a 5'-hydroxy-ribonucleotide-3'-[RNA] | cytosol | - | c0699 | -
RXN-19937 | an [RNA]-3'-uridine-2',3'-cyclophosphate + H2O => H+ + an [RNA]-3'-uridine-3'-phosphate | cytosol | - | c0699 | -
RXN-20015 | Fe3+ + triglucosyl-enterobactin => 6 H+ + iron(III)-[triglucosyl-enterobactin] complex | cytosol | - | - | -
Putative sulfatase ydeN precursor | 4-nitrocatecholsulfate + H2O => 4-nitrocatechol + H+ + sulfate | cytosol | - | (c4601) or (c1927) or (c2726) or (c2812) or (c4719) or (c5119) or (c4364) or (c4914) or (c3930) or (c3559) | -
RXN-20459 | S-adenosyl-L-methionine <=> (R)-S-adenosyl-L-methionine | cytosol | - | - | -
Phosphatidate cytidylyltransferase | CTP + a 1-acyl-2-arachidonoyl-sn-glycerol 3-phosphate + H+ => diphosphate + a CDP-1-acyl-2-arachidonoyl-glycerol | cytosol | - | (c0212) or (c1835) | -
Glycerophosphoryl diester phosphodiesterase, periplasmic precursor | H2O + an sn-glycero-3-phospho-N-(acyl)ethanolamine => sn-glycerol 3-phosphate + an N-acylethanolamine + H+ | cytosol | - | (c4238) or (c2780) | -
Phospholipase A1 precursor | H2O + an N-acylphosphatidylethanolamine => a fatty acid + an N-acyl-2-acyl-1-lysophosphatidylethanolamine + H+ | cytosol | - | c4742 | -
3-dehydroquinate synthase | 3-deoxy-D-arabino-heptulosonate 7-phosphate => 3-deoxy-D-arabino-heptulopyranuronate 7-phosphate | cytosol | - | c4159 | -
3-dehydroquinate synthase | 3-deoxy-D-arabino-heptulopyranuronate 7-phosphate => 3-dehydroquinate + phosphate | cytosol | - | c4159 | -
Alkyl hydroperoxide reductase C22 protein | a reduced + NAD+ => an oxidized + NADH + H+ | cytosol | - | (c0694) or (c0695) | -
RXN-20762 | a 5-carboxymethylaminomethyl-2-thiouridine34 in tRNA + geranyl diphosphate + H2O + selenophosphate => (2E)-3,7-dimethylocta-2,6-diene-1-thiol + a 5-carboxymethylaminomethyl-2-selenouridine34 in tRNA + phosphate + diphosphate | cytosol | - | c0618 | -
Beta-lactamase precursor | H2O + ampicillin => (4S)-2-[(S)-[(2R)-2-amino-2-phenylacetamido](carboxylato)methyl]-5,5-dimethyl-1,3-thiazolidine-4-carboxylate + H+ | cytosol | - | (c3302) or (c0480) or (c5238) | -
RXN-20895 | L-leucine <=> D-leucine | cytosol | - | (c3537) or (c4151) | -
RXN-20913 | a 1-palmitoyl-2-acyl-phosphatidylserine + lipid A-core oligosaccharide (E. coli K-12 core type) => a 2-acyl-1-lyso-phosphatidylserine + a hepta-acylated core oligosaccharide lipid A (E. coli K-12 type) | cytosol | - | c0713 | -
RXN-20914 | lipid A-core oligosaccharide (E. coli K-12 core type) + a 1-palmitoyl-2-acyl-phosphatidylethanolamine => a 2-acyl-1-lyso-phosphatidylethanolamine + a hepta-acylated core oligosaccharide lipid A (E. coli K-12 type) | cytosol | - | c0713 | -
acyl-[acyl-carrier protein]:O-(2-acyl-sn-glycero-3-phospho)-ethanolamine O-acyltransferase | a 2-acyl-1-lyso-phosphatidylethanolamine + an acyl-[acyl-carrier protein] <=> an L-1-phosphatidylethanolamine + a soluble [acyl-carrier protein] | cytosol | - | c3431 | -
acyl-[acyl-carrier-protein] synthetase  (n-C12:0) | a soluble [acyl-carrier protein] + ATP + laurate => a dodecanoyl-[acp] + diphosphate + AMP | cytosol | - | c3431 | -
acyl-[acyl-carrier-protein] synthetase (n-C14:0) | tetradecanoate + a soluble [acyl-carrier protein] + ATP => AMP + diphosphate + a myristoyl-[acp] | cytosol | - | c3431 | -
RXN-16463 | a soluble [acyl-carrier protein] + 5-hexenoate + ATP => AMP + a 5-hexenoyl-[acp] + diphosphate | cytosol | - | c3431 | -
acyl-[acyl-carrier-protein] synthetase  (n-C8:0) | a soluble [acyl-carrier protein] + octanoate + ATP => an octanoyl-[acp] + AMP + diphosphate | cytosol | - | c3431 | -
RXN-14363 | lipid A-core oligosaccharide (E. coli K-12 core type with D-GlcNAc) + H+ + an L-1-phosphatidylethanolamine => lipid A-core-phosphoethanolamine (hep I) + a 1,2-diacyl-sn-glycerol | cytosol | - | c4364 | -
Phosphoglycerol transferase I | an osmoregulated periplasmic glucan + an L-1-phosphatidyl-sn-glycerol <=> an osmoregulated periplasmic glucan with phosphoglycerol substituent + a 1,2-diacyl-sn-glycerol + H+ | cytosol | - | c5438 | -
PGLYCEROLTRANSII-RXN | an osmoregulated periplasmic glucan with phosphoglycerol substituent + an osmoregulated periplasmic glucan <=> an osmoregulated periplasmic glucan + an osmoregulated periplasmic glucan with phosphoglycerol substituent | cytosol | - | c5438 | -
RXN-19630 | 2 an L-1-phosphatidylethanolamine + cellulose <=> phosphoethanolamine cellulose + 2 a 1,2-diacyl-sn-glycerol | cytosol | - | c4350 | -
RXN-14379 | an L-1-phosphatidylethanolamine + lipid A-core oligosaccharide (E. coli K-12 core type with D-GlcNAc) + H+ => a 1,2-diacyl-sn-glycerol + lipid A-core-pyrophosphoethanolamine | cytosol | - | c4364 | -
Apolipoprotein N-acyltransferase | an L-1-phosphatidylethanolamine + an (S-diacyl-sn-glyceryl)-L-cysteinyl-[apolipoprotein] => an N-acyl-(S-diacyl-sn-glyceryl)-L-cysteinyl-[lipoprotein] + H+ + a 2-acyl-1-lyso-phosphatidylethanolamine | cytosol | - | c0742 | -
Lysophospholipase L2 | a 2-acyl-1-lyso-phosphatidylethanolamine + H2O => sn-glycero-3-phosphoethanolamine + H+ + a carboxylate | cytosol | - | c4747 | -
Phospholipase A1 precursor | an L-1-phosphatidylethanolamine + H2O => a fatty acid + a 2-acyl-1-lyso-phosphatidylethanolamine + H+ | cytosol | - | c4742 | -
RXN-20915 | lipid A-core oligosaccharide (E. coli K-12 core type) + a 1-palmitoyl-2-acyl-phosphatidylglycerol => a 2-acyl-1-lyso-phosphatidylglycerol + a hepta-acylated core oligosaccharide lipid A (E. coli K-12 type) | cytosol | - | c0713 | -
RXN-20916 | lipid A-core oligosaccharide (E. coli K-12 core type) + a 1-palmitoyl-2-acyl-sn-glycerol 3-phosphate => a hepta-acylated core oligosaccharide lipid A (E. coli K-12 type) + a 2-acyl-sn-glycerol 3-phosphate | cytosol | - | c0713 | -
RXN-20918 | α-D-Kdo-(2→4)-α-D-Kdo-(2→6)-lipid A (E. coli) + a 1-palmitoyl-2-acyl-sn-glycero-3-phosphocholine => hepta-acylated Kdo2 lipid A (E. coli) + a 2-acyl-sn-glycero-3-phosphocholine | cytosol | - | c0713 | -
Lysophospholipase L2 | H2O + a 2-acyl-sn-glycero-3-phosphocholine => H+ + sn-glycero-3-phosphocholine + a carboxylate | cytosol | - | c4747 | -
RXN-20919 | lipid IVA (E. coli) + 1,2-dipalmitoyl-phosphatidylserine => 2-palmitoyl-sn-glycero-3-phosphoserine + lipid IVB | cytosol | - | c0713 | -
RXN-20991 | NADH + a menaquinone + H+ => NAD+ + a menaquinol | cytosol | - | (c2829) or (c2825) or (c2826) or (c2819) or (c2828) or (c2822) or (c2821) or (c2827) or (c2823) or (c2818) or (c2824) or (c2817) or (c2820) | -
2,4-dienoyl-CoA reductase (NADPH) | NADPH + a (2E,4Z)-2,4-dienoyl-CoA + H+ => NADP+ + a (2E)-2-enoyl-CoA | cytosol | - | c3839 | -
Lysophospholipase L2 | H2O + a lyso-phospholipid => a carboxylate + H+ + a glycerophosphodiester | cytosol | - | c4747 | -
RXN-21230 | a 6,7-dihydropteridine => a 7,8-dihydropteridine | cytosol | - | - | -
DNA-(apurinic or apyrimidinic site) lyase (Fpg type) | H2O + a pyrimidine base lesion in DNA => a [DNA]-nucleotide-3'-phosphate + 4-oxo-2-pentenal + a 5'-phospho-[DNA] + a modified nucleobase | cytosol | - | c0793 | -
Anaerobic ribonucleoside-triphosphate reductase | a reduced thioredoxin + ATP => an oxidized thioredoxin + H2O + dATP | cytosol | - | c5337 | -
Anaerobic ribonucleoside-triphosphate reductase | GTP + a reduced thioredoxin => an oxidized thioredoxin + dGTP + H2O | cytosol | - | c5337 | -
Anaerobic ribonucleoside-triphosphate reductase | CTP + a reduced thioredoxin => an oxidized thioredoxin + dCTP + H2O | cytosol | - | c5337 | -
Anaerobic ribonucleoside-triphosphate reductase | UTP + a reduced thioredoxin => an oxidized thioredoxin + dUTP + H2O | cytosol | - | c5337 | -
Formamidopyrimidine-DNA glycosylase | a purine base lesion in DNA + H2O => a 5'-phospho-[DNA] + a [DNA]-nucleotide-3'-phosphate + 4-oxo-2-pentenal + a modified nucleobase | cytosol | - | c4459 | -
Endonuclease V | H2O + a deoxyinosine in DNA => a 5'-phospho-[DNA] + a deoxyinosine-[DNA]-3'-hydroxyl + H+ | cytosol | - | c4955 | -
Beta-hexosaminidase | H2O + N-acetyl-β-D-glucosaminyl-(1 → 4)-N-acetyl-β-D-muramate => N-acetyl-D-muramate + N-acetyl-β-D-glucosamine | cytosol | - | c1380 | -
Porphobilinogen deaminase | a holo-[hydroxymethylbilane synthase] + porphobilinogen => ammonium + a holo [hydroxymethylbilane synthase] ES intermediate | cytosol | - | c4724 | -
Porphobilinogen deaminase | a holo [hydroxymethylbilane synthase] ES intermediate + porphobilinogen => ammonium + a [hydroxymethylbilane synthase] ES2 intermediate | cytosol | - | c4724 | -
RXN-21546 | NADH + menaquinone-9 + H+ => NAD+ + menaquinol-9 | cytosol | - | (c2829) or (c2825) or (c2826) or (c2819) or (c2828) or (c2822) or (c2821) or (c2827) or (c2823) or (c2818) or (c2824) or (c2817) or (c2820) | -
Malate:quinone oxidoreductase | (S)-malate + menaquinone-9 => oxaloacetate + menaquinol-9 | cytosol | - | c2751 | -
Cysteine desulfurase | a [bis(guanylyl molybdopterin) cofactor chaperone]-L-cysteine + an [L-cysteine desulfurase]-S-sulfanyl-L-cysteine => an [L-cysteine desulfurase]-L-cysteine + a [bis(guanylyl molybdopterin) cofactor chaperone]-S-sulfanyl-L-cysteine | cytosol | - | (c2075) or (c3056) or (c3381) | -
RXN-22285 | hydrogen selenide <=> selenide + 2 H+ | cytosol | - | - | -
RXN-22287 | hydrosulfide <=> S2- + H+ | cytosol | - | - | -
RXN-22388 | dihydrogen phosphate <=> H+ + phosphate | cytosol | - | - | -
RXN-22443 | dioxygen + FMNH2 => 2 H+ + FMN-N5-peroxide | cytosol | - | c1149 | -
RXN-20707 | uracil + FMN-N5-peroxide => (Z)-3-ureidoacrylate + FMN-N5-oxide | cytosol | - | c1149 | -
RXN-20708 | thymine + FMN-N5-peroxide => FMN-N5-oxide + (Z)-2-methylureidoacrylate | cytosol | - | c1149 | -
Probable hydroxyacylglutathione hydrolase | S-(2-hydroxyacyl)glutathione + H2O => a 2-hydroxy carboxylate + H+ + glutathione | cytosol | - | (c0249) or (c1069) | -
GST-RXN | glutathione + 1-chloro-2,4-dinitrobenzene => 2,4-dinitrophenyl-S-glutathione + chloride + H+ | cytosol | - | c2027 | -
Glutaredoxin 2 | 2 glutathione + a protein with a disulfide bond => glutathione disulfide + a protein with reduced L-cysteine residues | cytosol | - | (c0982) or (c4433) or (c1331) or (c1633) | -